AGORA2 Ralstonia pickettii 12D: Pentose phosphate pathway
Organism: Ralstonia pickettii 12D
19 reactions and 14 genes.

1. Deoxyribokinase (DRBK), EC 2.7.1.15
   ATP + 2-deoxy-D-ribose → 2-deoxy-D-ribose 5-phosphate(2-) + ADP + H+  (cytosol)
   Genes: RPIC12D_RS04710

2. Sedoheptulose 1,7-bisphosphate D-glyceraldehyde-3-phosphate-lyase (FBA3), EC 4.1.2.13
   Sedoheptulose 1,7-bisphosphate ⇌ Dihydroxyacetone phosphate + D-Erythrose 4-phosphate  (cytosol)
   Genes: RPIC12D_RS02395

3. Transaldolase (TALA), EC 2.2.1.2
   Glyceraldehyde 3-phosphate + Sedoheptulose 7-phosphate ⇌ D-Erythrose 4-phosphate + D-Fructose 6-phosphate  (cytosol)
   Genes: RPIC12D_RS05875

4. Transketolase (TKT2), EC 2.2.1.1
   D-Erythrose 4-phosphate + D-xylulose 5-phosphate(2-) ⇌ D-Fructose 6-phosphate + Glyceraldehyde 3-phosphate  (cytosol)
   Genes: RPIC12D_RS12915

5. Transketolase (TKT1), EC 2.2.1.1
   alpha-D-Ribose 5-phosphate + D-xylulose 5-phosphate(2-) ⇌ Glyceraldehyde 3-phosphate + Sedoheptulose 7-phosphate  (cytosol)
   Genes: RPIC12D_RS12915

6. D-Glucono-1,5-lactone lactonohydrolase (G15LACH), EC 3.1.1.17
   Gluconolactone + H2O ⇌ D-gluconate + H+  (cytosol)
   Genes: RPIC12D_RS20730

7. gluconokinase (GNK), EC 2.7.1.12
   ATP + D-gluconate → 6-Phospho-D-gluconate + ADP + H+  (cytosol)
   Genes: RPIC12D_RS01650

8. 6-phosphogluconate dehydratase (EDD), EC 4.2.1.12
   6-Phospho-D-gluconate → 2-Dehydro-3-deoxy-D-gluconate 6-phosphate + H2O  (cytosol)
   Genes: RPIC12D_RS18985

9. 2-dehydro-3-deoxy-phosphogluconate aldolase (EDA), EC 4.1.2.14
   2-Dehydro-3-deoxy-D-gluconate 6-phosphate → Glyceraldehyde 3-phosphate + Pyruvate  (cytosol)

10. beta-D-Glucose-6-phosphateNADP+ 1-oxoreductase (G6PBDH), EC 1.1.1.49
   beta-D-glucose 6-phosphate + NADP+ ⇌ 6-phospho-D-glucono-1,5-lactone + H+ + NADPH  (cytosol)
   Genes: RPIC12D_RS18980

11. Glucose 6-Phosphate Dehydrogenase (G6PDH2r), EC 1.1.1.363, 1.1.1.49
   D-Glucose 6-phosphate + NADP+ ⇌ 6-phospho-D-glucono-1,5-lactone + H+ + NADPH  (cytosol)
   Genes: RPIC12D_RS18980

12. 6-Phosphogluconolactonase (PGL), EC 3.1.1.31
   6-phospho-D-glucono-1,5-lactone + H2O → 6-Phospho-D-gluconate + H+  (cytosol)
   Genes: RPIC12D_RS18975

13. Glucose dehydrogenase (ubiquinone-8 as acceptor), periplasmatic (GLCDepp)
   D-glucose [periplasm] + H2O [periplasm] + Ubiquinone-8 [cytosol] → D-gluconate [periplasm] + H+ [periplasm] + Ubiquinol-8 [cytosol]

14. Phosphopentomutase (PPM), EC 5.4.2.-, 5.4.2.2, 5.4.2.7
   alpha-D-Ribose 1-phosphate ⇌ alpha-D-Ribose 5-phosphate  (cytosol)

15. Phosphoribosylpyrophosphate Synthetase (PRPPS), EC 2.7.6.1
   ATP + alpha-D-Ribose 5-phosphate ⇌ AMP + H+ + 5-Phospho-alpha-D-ribose 1-diphosphate  (cytosol)
   Genes: RPIC12D_RS22490 or RPIC12D_RS01375 or RPIC12D_RS26410

16. Ribose-5-Phosphate Isomerase (RPI), EC 5.3.1.6
   alpha-D-Ribose 5-phosphate ⇌ D-ribulose 5-phosphate(2-)  (cytosol)
   Genes: RPIC12D_RS05880

17. Ribulose 5-Phosphate 3-Epimerase (RPE), EC 5.1.3.1
   D-ribulose 5-phosphate(2-) ⇌ D-xylulose 5-phosphate(2-)  (cytosol)
   Genes: RPIC12D_RS13805

18. Ribokinase (RBK), EC 2.7.1.15
   ATP + D-ribose → ADP + H+ + alpha-D-Ribose 5-phosphate  (cytosol)
   Genes: RPIC12D_RS04710

19. L-ribulokinase (L-ribulose) (RBK_L1), EC 2.7.1.16
   ATP + L-Ribulose → ADP + H+ + L-Ribulose 5-phosphate  (cytosol)

Genes: RPIC12D_RS04710, RPIC12D_RS18985, RPIC12D_RS02395, RPIC12D_RS20730, RPIC12D_RS18980, RPIC12D_RS01650, RPIC12D_RS18975, RPIC12D_RS22490, RPIC12D_RS01375, RPIC12D_RS26410, RPIC12D_RS13805, RPIC12D_RS05880, RPIC12D_RS05875, RPIC12D_RS12915